Citric Acid Cycle in an organism or community that the file does not name
Subsystem of SRR9274862.asm1 (Gibbons-Lab/2021_microbiome_course_data), a genome-scale metabolic model of an organism or community that the file does not name. It holds 13 reactions and 16 genes.
The model file names no subsystems; reactions are grouped by the subsystem or pathway that their identifiers have in BiGG, VMH, KEGG or MetaCyc, so a group may be only a fragment of its pathway.

- FADH2 + Fumarate → FAD + Succinate in the cytosol. FRD (EC 1.3.5.1), encoded by k141_34_119 or (k141_34_118 and k141_34_119). Rhea 30343, 30344; KEGG R00408; MetaNetX MNXR99636.
- ATP + CoA + Succinate ⇌ ADP + Phosphate + Succinyl-CoA in the cytosol. Succinyl-CoA synthetase (ADP-forming) (EC 6.2.1.5), encoded by k141_57_6 and k141_57_7. Rhea 17661, 17662; KEGG R00405; MetaNetX MNXR104635.
- Fumarate + Menaquinol 8 → Menaquinone 8 + Succinate in the cytosol. Fumarate reductase, encoded by k141_34_119 or k141_43_52 or (k141_34_118 and k141_34_119). Rhea 29215, 29216; MetaNetX MNXR99637.
- 2-Demethylmenaquinol 8 + Fumarate → 2-Demethylmenaquinone 8 + Succinate in the cytosol. Fumarate reductase (EC 1.3.99.1), encoded by k141_34_119 or k141_43_52 or (k141_34_118 and k141_34_119). MetaNetX MNXR99639.
- Fumarate + H2O ⇌ L-Malate in the cytosol. Fumarase (EC 4.2.1.2), encoded by k141_71_65. Rhea 12460, 12461; KEGG R01082; MetaNetX MNXR99705.
- L-Malate + NAD+ ⇌ H+ + NADH + Oxaloacetate in the cytosol. Malate dehydrogenase (EC 1.1.1.299, 1.1.1.37), encoded by k141_48_23 or k141_80_68. Rhea 21432, 21433; KEGG R00342; MetaNetX MNXR101439.
- Acetyl-CoA + H2O + Oxaloacetate → Citrate + CoA + H+ in the cytosol. Citrate synthase (EC 2.3.3.1, 2.3.3.16, 2.3.3.3), encoded by k141_1_33. Rhea 16845, 16846; KEGG R00351; MetaNetX MNXR96920.
- Citrate ⇌ Isocitrate in the cytosol. Aconitate hydratase (EC 4.2.1.3), encoded by k141_43_72 or k141_44_26 or (k141_44_25 and k141_44_26). Rhea 10336, 10337; KEGG R01324; MetaNetX MNXR95384.
- Cis-Aconitate + H2O ⇌ Isocitrate in the cytosol. Aconitase (half-reaction B, Isocitrate hydro-lyase) (EC 4.2.1.3), encoded by k141_43_72 or k141_44_26. Rhea 22144, 22145; KEGG R01900; MetaNetX MNXR95387.
- Isocitrate + NADP+ ⇌ 2-Oxoglutarate + CO2 + NADPH in the cytosol. Isocitrate dehydrogenase (NADP) (EC 1.1.1.42), encoded by k141_46_23 or k141_60_68. Rhea 19629, 19630; KEGG R00267; MetaNetX MNXR100781.
- 2-Oxoglutarate + CoA + NAD+ → CO2 + NADH + Succinyl-CoA in the cytosol. 2-Oxogluterate dehydrogenase (EC 1.2.1.52, 1.2.4.2, 1.8.1.4, 2.3.1.61), encoded by k141_19_10 or k141_25_13. Rhea 27786, 27787; KEGG R08549; MetaNetX MNXR95655.
- Citrate ⇌ Cis-Aconitate + H2O in the cytosol. Aconitase (half-reaction A, Citrate hydro-lyase) (EC 4.2.1.3), encoded by k141_43_72 or k141_44_26. Rhea 10228, 10229; KEGG R01325; MetaNetX MNXR95386.
- FADH2 + Fumarate → FAD + Succinate in the cytosol. Succinate dehydrogenase (EC 1.3.5.1), encoded by k141_34_119 or (k141_34_118 and k141_34_119). Rhea 30343, 30344; KEGG R00408; MetaNetX MNXR99636.